Metabolic pathways - Leuconostoc kimchii (part 2 of 4)
KEGG pathway lki01100
Organism: Leuconostoc kimchii (Prokaryotes > Bacteria > Bacilli > Leuconostoc)
The steps and any description are KEGG's general ones. This genome's genes are matched to them by orthology.
Only part of this genome's gene assignments is listed here.

C10-C20 isoprenoid biosynthesis, bacteria (module M00364, complete in this genome)
Step 2: Geranyl diphosphate + Isopentenyl diphosphate <=> trans,trans-Farnesyl diphosphate. Geranyl diphosphate + Isopentenyl diphosphate <=> Diphosphate + trans,trans-Farnesyl diphosphate (R02003, EC 2.5.1.10). Catalysed by geranylgeranyl diphosphate synthase, type II: LKI_02615.
Step 3: trans,trans-Farnesyl diphosphate + Isopentenyl diphosphate <=> Geranylgeranyl diphosphate. trans,trans-Farnesyl diphosphate + Isopentenyl diphosphate <=> Diphosphate + Geranylgeranyl diphosphate (R02061, EC 2.5.1.29). Catalysed by geranylgeranyl diphosphate synthase, type II: LKI_02615.

Proline biosynthesis, glutamate => proline (module M00015, complete in this genome)
Step 1: L-Glutamate <=> L-Glutamyl 5-phosphate. ATP + L-Glutamate <=> ADP + L-Glutamyl 5-phosphate (R00239, EC 2.7.2.11). Catalysed by glutamate 5-kinase: LKI_05145.
Step 2: L-Glutamyl 5-phosphate <=> L-Glutamate 5-semialdehyde. L-Glutamate 5-semialdehyde + Orthophosphate + NADP+ <=> L-Glutamyl 5-phosphate + NADPH + H+ (R03313, EC 1.2.1.41). Catalysed by glutamate-5-semialdehyde dehydrogenase: LKI_05150.
Step 3: L-Glutamate 5-semialdehyde <=> (S)-1-Pyrroline-5-carboxylate. L-Glutamate 5-semialdehyde <=> (S)-1-Pyrroline-5-carboxylate + H2O (R03314). Non-enzymatic.
Step 4: (S)-1-Pyrroline-5-carboxylate <=> L-Proline. L-Proline + NADP+ <=> (S)-1-Pyrroline-5-carboxylate + NADPH + H+ (R01251, EC 1.5.1.2). Catalysed by pyrroline-5-carboxylate reductase: LKI_06980.

UDP-Glc biosynthesis, Glc => UDP-Glc (module M00549, complete in this genome)
Step 1: alpha-D-Glucose <=> alpha-D-Glucose 6-phosphate. ATP + alpha-D-Glucose <=> ADP + alpha-D-Glucose 6-phosphate (R01786, EC 2.7.1.2). Catalysed by glucokinase: LKI_08910.
Step 2: alpha-D-Glucose 6-phosphate <=> D-Glucose 1-phosphate. D-Glucose 1-phosphate <=> alpha-D-Glucose 6-phosphate (R00959, EC 5.4.2.2). Catalysed by phosphoglucomutase: LKI_08375.
Step 3: D-Glucose 1-phosphate <=> UDP-glucose. UTP + D-Glucose 1-phosphate <=> Diphosphate + UDP-glucose (R00289, EC 2.7.7.9). Catalysed by UTP--glucose-1-phosphate uridylyltransferase: LKI_08355.

Arginine biosynthesis, ornithine => arginine (module M00844, complete in this genome)
Step 1: Carbamoyl phosphate + L-Ornithine <=> L-Citrulline. Carbamoyl phosphate + L-Ornithine <=> Orthophosphate + L-Citrulline (R01398, EC 2.1.3.3). Catalysed by ornithine carbamoyltransferase: LKI_08770.
Step 2: L-Citrulline + L-Aspartate <=> N-(L-Arginino)succinate. ATP + L-Citrulline + L-Aspartate <=> AMP + Diphosphate + N-(L-Arginino)succinate (R01954, EC 6.3.4.5). Catalysed by argininosuccinate synthase: LKI_08760.
Step 3: N-(L-Arginino)succinate <=> L-Arginine + Fumarate. N-(L-Arginino)succinate <=> Fumarate + L-Arginine (R01086, EC 4.3.2.1). Catalysed by argininosuccinate lyase: LKI_08765.

Cysteine biosynthesis, serine => cysteine (module M00021, complete in this genome)
Step 1: L-Serine <=> O-Acetyl-L-serine. L-Serine + Acetyl-CoA <=> O-Acetyl-L-serine + CoA (R00586, EC 2.3.1.30). Catalysed by serine O-acetyltransferase: LKI_03405.
Step 2: O-Acetyl-L-serine + Hydrogen sulfide <=> L-Cysteine. O-Acetyl-L-serine + Hydrogen sulfide <=> L-Cysteine + Acetate (R00897, EC 2.5.1.47). Catalysed by cysteine synthase: LKI_03395.

Tetrahydrofolate biosynthesis, GTP => THF (module M00126, partly present)
Step 1: GTP <=> Formamidopyrimidine nucleoside triphosphate. GTP + H2O <=> Formamidopyrimidine nucleoside triphosphate (R00428, EC 3.5.4.16). Catalysed by GTP cyclohydrolase IA: LKI_01050.
Step 2: Formamidopyrimidine nucleoside triphosphate <=> 2,5-Diaminopyrimidine nucleoside triphosphate. Formamidopyrimidine nucleoside triphosphate + H2O <=> 2,5-Diaminopyrimidine nucleoside triphosphate + Formate (R05046, EC 3.5.4.16). Catalysed by GTP cyclohydrolase IA: LKI_01050.
Step 3: 2,5-Diaminopyrimidine nucleoside triphosphate <=> 2,5-Diamino-6-(5'-triphosphoryl-3',4'-trihydroxy-2'-oxopentyl)-amino-4-oxopyrimidine (R05048, EC 3.5.4.16). Catalysed by GTP cyclohydrolase IA: LKI_01050.
Step 4: 2,5-Diamino-6-(5'-triphosphoryl-3',4'-trihydroxy-2'-oxopentyl)-amino-4-oxopyrimidine <=> 7,8-Dihydroneopterin 3'-triphosphate. 7,8-Dihydroneopterin 3'-triphosphate + H2O <=> 2,5-Diamino-6-(5'-triphosphoryl-3',4'-trihydroxy-2'-oxopentyl)-amino-4-oxopyrimidine (R04639, EC 3.5.4.16). Catalysed by GTP cyclohydrolase IA: LKI_01050.
Step 5: 7,8-Dihydroneopterin 3'-triphosphate <=> Dihydroneopterin phosphate. Reaction R04638.
Step 6: Dihydroneopterin phosphate <=> 7,8-Dihydroneopterin. Reaction R04621.
Step 7: 7,8-Dihydroneopterin <=> 6-(Hydroxymethyl)-7,8-dihydropterin. 7,8-Dihydroneopterin <=> Glycolaldehyde + 6-(Hydroxymethyl)-7,8-dihydropterin (R03504, EC 4.1.2.25). Catalysed by 7,8-dihydroneopterin aldolase/epimerase/oxygenase: LKI_01060.
Step 8: 6-(Hydroxymethyl)-7,8-dihydropterin <=> 6-Hydroxymethyl-7,8-dihydropterin diphosphate. ATP + 6-(Hydroxymethyl)-7,8-dihydropterin <=> AMP + 6-Hydroxymethyl-7,8-dihydropterin diphosphate (R03503, EC 2.7.6.3). Catalysed by 2-amino-4-hydroxy-6-hydroxymethyldihydropteridine diphosphokinase: LKI_01055.
Step 9: From the product of step 7: 6-(Hydroxymethyl)-7,8-dihydropterin <=> Dihydropteroate. 6-(Hydroxymethyl)-7,8-dihydropterin + 4-Aminobenzoate <=> Dihydropteroate + H2O (R03066, EC 2.5.1.15). Catalysed by dihydropteroate synthase: LKI_01035.
Step 10: From the product of step 8: 6-Hydroxymethyl-7,8-dihydropterin diphosphate <=> Dihydropteroate. 6-Hydroxymethyl-7,8-dihydropterin diphosphate + 4-Aminobenzoate <=> Diphosphate + Dihydropteroate (R03067, EC 2.5.1.15). Catalysed by dihydropteroate synthase: LKI_01035.
Step 11: Dihydropteroate <=> Dihydrofolate. ATP + Dihydropteroate + L-Glutamate <=> ADP + Orthophosphate + Dihydrofolate (R02237, EC 6.3.2.12, 6.3.2.17). Catalysed by dihydrofolate synthase / folylpolyglutamate synthase: LKI_01045, LKI_05535, LKI_09380.
Step 12: Dihydrofolate <=> Tetrahydrofolate. Tetrahydrofolate + NAD+ <=> Dihydrofolate + NADH + H+ (R00936, EC 1.5.1.3). Catalysed by dihydrofolate reductase: LKI_09475. Alternatively: Tetrahydrofolate + NADP+ <=> Dihydrofolate + NADPH + H+ (R00939, EC 1.5.1.3). Catalysed by dihydrofolate reductase: LKI_09475.

Histidine biosynthesis, PRPP => histidine (module M00026, partly present)
Step 1: 5-Phospho-alpha-D-ribose 1-diphosphate <=> 1-(5-Phospho-D-ribosyl)-ATP. 1-(5-Phospho-D-ribosyl)-ATP + Diphosphate <=> ATP + 5-Phospho-alpha-D-ribose 1-diphosphate (R01071, EC 2.4.2.17). Catalysed by ATP phosphoribosyltransferase: LKI_08165.
Step 2: 1-(5-Phospho-D-ribosyl)-ATP <=> Phosphoribosyl-AMP. 1-(5-Phospho-D-ribosyl)-ATP + H2O <=> Phosphoribosyl-AMP + Diphosphate (R04035, EC 3.6.1.31). Catalysed by phosphoribosyl-ATP pyrophosphohydrolase: LKI_08200.
Step 3: Phosphoribosyl-AMP <=> 5-(5-Phospho-D-ribosylaminoformimino)-1-(5-phosphoribosyl)-imidazole-4-carboxamide. Reaction R04037.
Step 4: 5-(5-Phospho-D-ribosylaminoformimino)-1-(5-phosphoribosyl)-imidazole-4-carboxamide <=> N-(5'-Phospho-D-1'-ribulosylformimino)-5-amino-1-(5''-phospho-D-ribosyl)-4-imidazolecarboxamide (R04640, EC 5.3.1.16). Catalysed by phosphoribosylformimino-5-aminoimidazole carboxamide ribotide isomerase: LKI_08185.
Step 5: N-(5'-Phospho-D-1'-ribulosylformimino)-5-amino-1-(5''-phospho-D-ribosyl)-4-imidazolecarboxamide <=> D-erythro-1-(Imidazol-4-yl)glycerol 3-phosphate. N-(5'-Phospho-D-1'-ribulosylformimino)-5-amino-1-(5''-phospho-D-ribosyl)-4-imidazolecarboxamide + L-Glutamine <=> D-erythro-1-(Imidazol-4-yl)glycerol 3-phosphate + 1-(5'-Phosphoribosyl)-5-amino-4-imidazolecarboxamide + L-Glutamate (R04558, EC 4.3.2.10). Catalysed by imidazole glycerol-phosphate synthase subunit HisF: LKI_08190; imidazole glycerol-phosphate synthase subunit HisH: LKI_08180.
Step 6: D-erythro-1-(Imidazol-4-yl)glycerol 3-phosphate <=> 3-(Imidazol-4-yl)-2-oxopropyl phosphate. D-erythro-1-(Imidazol-4-yl)glycerol 3-phosphate <=> 3-(Imidazol-4-yl)-2-oxopropyl phosphate + H2O (R03457, EC 4.2.1.19). Catalysed by imidazoleglycerol-phosphate dehydratase: LKI_08175.
Step 7: 3-(Imidazol-4-yl)-2-oxopropyl phosphate <=> L-Histidinol phosphate. L-Histidinol phosphate + 2-Oxoglutarate <=> 3-(Imidazol-4-yl)-2-oxopropyl phosphate + L-Glutamate (R03243, EC 2.6.1.9). Catalysed by histidinol-phosphate aminotransferase: LKI_08205.
Step 8: L-Histidinol phosphate <=> L-Histidinol. L-Histidinol phosphate + H2O <=> L-Histidinol + Orthophosphate (R03013, EC 3.1.3.15). Catalysed by histidinol-phosphatase (PHP family): LKI_08160.
Step 9: L-Histidinol <=> L-Histidinal. L-Histidinol + NAD+ <=> L-Histidinal + NADH + H+ (R03012, EC 1.1.1.23). Catalysed by histidinol dehydrogenase: LKI_08170.
Step 10: L-Histidinal <=> L-Histidine. L-Histidinal + H2O + NAD+ <=> L-Histidine + NADH + H+ (R01163, EC 1.1.1.23). Catalysed by histidinol dehydrogenase: LKI_08170.

Glycolysis (Embden-Meyerhof pathway), glucose => pyruvate (module M00001, partly present)
Step 1: alpha-D-Glucose <=> alpha-D-Glucose 6-phosphate. Reaction R01786 (LKI_08910), as in step 1 of module M00549.
Step 2: alpha-D-Glucose 6-phosphate <=> D-Fructose 6-phosphate (R13199, EC 5.3.1.9). Catalysed by glucose-6-phosphate isomerase: LKI_04985.
Step 3: D-Fructose 6-phosphate <=> D-Fructose 1,6-bisphosphate. Reaction R00756 or R05805.
Step 4: D-Fructose 1,6-bisphosphate <=> Glycerone phosphate + D-Glyceraldehyde 3-phosphate (R01068, EC 4.1.2.13). Catalysed by fructose-bisphosphate aldolase, class II: LKI_03230.
Step 5: Glycerone phosphate <=> D-Glyceraldehyde 3-phosphate. Reaction R01015 (LKI_06785), as in step 1 of module M00002.
Step 6: D-Glyceraldehyde 3-phosphate <=> 3-Phospho-D-glyceroyl phosphate. Reaction R01061 (LKI_05240), as in step 2 of module M00002.
Step 7: 3-Phospho-D-glyceroyl phosphate <=> 3-Phospho-D-glycerate. Reaction R01512 (LKI_06430), as in step 3 of module M00002.
Step 8: 3-Phospho-D-glycerate <=> 2-Phospho-D-glycerate. Reaction R01518 (LKI_02590, LKI_06765), as in step 4 of module M00002.
Step 9: 2-Phospho-D-glycerate <=> Phosphoenolpyruvate. Reaction R00658 (LKI_06815), as in step 5 of module M00002.
Step 10: Phosphoenolpyruvate <=> Pyruvate. Reaction R00200 (LKI_09850), as in step 6 of module M00002.

Lysine biosynthesis, succinyl-DAP pathway, aspartate => lysine (module M00016, partly present)
Step 1: L-Aspartate <=> 4-Phospho-L-aspartate. Reaction R00480 (LKI_09890), as in step 1 of module M00018.
Step 2: 4-Phospho-L-aspartate <=> L-Aspartate 4-semialdehyde. Reaction R02291 (LKI_04220), as in step 2 of module M00018.
Step 3: L-Aspartate 4-semialdehyde <=> (2S,4S)-4-Hydroxy-2,3,4,5-tetrahydrodipicolinate. L-Aspartate 4-semialdehyde + Pyruvate <=> (2S,4S)-4-Hydroxy-2,3,4,5-tetrahydrodipicolinate + H2O (R10147, EC 4.3.3.7). Catalysed by 4-hydroxy-tetrahydrodipicolinate synthase: LKI_08860.
Step 4: (2S,4S)-4-Hydroxy-2,3,4,5-tetrahydrodipicolinate <=> 2,3,4,5-Tetrahydrodipicolinate. 2,3,4,5-Tetrahydrodipicolinate + NAD+ + H2O <=> (2S,4S)-4-Hydroxy-2,3,4,5-tetrahydrodipicolinate + NADH + H+ (R04198, EC 1.17.1.8). Catalysed by 4-hydroxy-tetrahydrodipicolinate reductase: LKI_08865. Alternatively: 2,3,4,5-Tetrahydrodipicolinate + NADP+ + H2O <=> (2S,4S)-4-Hydroxy-2,3,4,5-tetrahydrodipicolinate + NADPH + H+ (R04199, EC 1.17.1.8). Catalysed by 4-hydroxy-tetrahydrodipicolinate reductase: LKI_08865.
Step 5: 2,3,4,5-Tetrahydrodipicolinate <=> N-Succinyl-2-L-amino-6-oxoheptanedioate. Succinyl-CoA + 2,3,4,5-Tetrahydrodipicolinate + H2O <=> CoA + N-Succinyl-2-L-amino-6-oxoheptanedioate (R04365, EC 2.3.1.117). Catalysed by 2,3,4,5-tetrahydropyridine-2,6-dicarboxylate N-succinyltransferase: LKI_08850.
Step 6: N-Succinyl-2-L-amino-6-oxoheptanedioate <=> N-Succinyl-LL-2,6-diaminoheptanedioate. N-Succinyl-LL-2,6-diaminoheptanedioate + 2-Oxoglutarate <=> N-Succinyl-2-L-amino-6-oxoheptanedioate + L-Glutamate (R04475, EC 2.6.1.17). Catalysed by acetylornithine/N-succinyldiaminopimelate aminotransferase: LKI_05895.
Step 7: N-Succinyl-LL-2,6-diaminoheptanedioate <=> LL-2,6-Diaminoheptanedioate. N-Succinyl-LL-2,6-diaminoheptanedioate + H2O <=> Succinate + LL-2,6-Diaminoheptanedioate (R02734, EC 3.5.1.18). Catalysed by succinyl-diaminopimelate desuccinylase: LKI_00770.
Step 8: LL-2,6-Diaminoheptanedioate <=> meso-2,6-Diaminoheptanedioate. Reaction R02735.
Step 9: meso-2,6-Diaminoheptanedioate <=> L-Lysine. meso-2,6-Diaminoheptanedioate <=> L-Lysine + CO2 (R00451, EC 4.1.1.20). Catalysed by diaminopimelate decarboxylase: LKI_08845.

Riboflavin biosynthesis, plants and bacteria, GTP => riboflavin/FMN/FAD (module M00125, partly present)
Step 1: GTP <=> 2,5-Diamino-6-(5-phospho-D-ribosylamino)pyrimidin-4(3H)-one. GTP + 4 H2O <=> Formate + 2,5-Diamino-6-(5-phospho-D-ribosylamino)pyrimidin-4(3H)-one + 2 Orthophosphate (R00425, EC 3.5.4.25). Catalysed by 3,4-dihydroxy 2-butanone 4-phosphate synthase / GTP cyclohydrolase II: LKI_10020.
Step 2: 2,5-Diamino-6-(5-phospho-D-ribosylamino)pyrimidin-4(3H)-one <=> 5-Amino-6-(5'-phosphoribosylamino)uracil. 2,5-Diamino-6-(5-phospho-D-ribosylamino)pyrimidin-4(3H)-one + H2O <=> 5-Amino-6-(5'-phosphoribosylamino)uracil + Ammonia (R03459, EC 3.5.4.26). Catalysed by diaminohydroxyphosphoribosylaminopyrimidine deaminase / 5-amino-6-(5-phosphoribosylamino)uracil reductase: LKI_10010.
Step 3: 5-Amino-6-(5'-phosphoribosylamino)uracil <=> 5-Amino-6-(5'-phospho-D-ribitylamino)uracil. 5-Amino-6-(5'-phospho-D-ribitylamino)uracil + NADP+ <=> 5-Amino-6-(5'-phosphoribosylamino)uracil + NADPH + H+ (R03458, EC 1.1.1.193). Catalysed by diaminohydroxyphosphoribosylaminopyrimidine deaminase / 5-amino-6-(5-phosphoribosylamino)uracil reductase: LKI_10010.
Step 4: 5-Amino-6-(5'-phospho-D-ribitylamino)uracil <=> 5-Amino-6-(1-D-ribitylamino)uracil. Reaction R07280.
Step 5: New starting compound: D-Ribulose 5-phosphate <=> L-3,4-Dihydroxybutan-2-one 4-phosphate. D-Ribulose 5-phosphate <=> L-3,4-Dihydroxybutan-2-one 4-phosphate + Formate (R07281, EC 4.1.99.12). Catalysed by 3,4-dihydroxy 2-butanone 4-phosphate synthase / GTP cyclohydrolase II: LKI_10020.
Step 6: 5-Amino-6-(1-D-ribitylamino)uracil + L-3,4-Dihydroxybutan-2-one 4-phosphate <=> 6,7-Dimethyl-8-(D-ribityl)lumazine. 5-Amino-6-(1-D-ribitylamino)uracil + L-3,4-Dihydroxybutan-2-one 4-phosphate <=> 6,7-Dimethyl-8-(D-ribityl)lumazine + 2 H2O + Orthophosphate (R04457, EC 2.5.1.78). Catalysed by 6,7-dimethyl-8-ribityllumazine synthase: LKI_10025.
Step 7: 6,7-Dimethyl-8-(D-ribityl)lumazine <=> Riboflavin. 2 6,7-Dimethyl-8-(D-ribityl)lumazine <=> Riboflavin + 5-Amino-6-(1-D-ribitylamino)uracil (R00066, EC 2.5.1.9). Catalysed by riboflavin synthase: LKI_10015.
Step 8: Riboflavin <=> FMN. ATP + Riboflavin <=> ADP + FMN (R00549, EC 2.7.1.26). Catalysed by riboflavin kinase / FMN adenylyltransferase: LKI_09165.
Step 9: FMN <=> FAD. ATP + FMN <=> Diphosphate + FAD (R00161, EC 2.7.7.2). Catalysed by riboflavin kinase / FMN adenylyltransferase: LKI_09165.

Pentose phosphate pathway (Pentose phosphate cycle) (module M00004, partly present)
Step 1: beta-D-Glucose 6-phosphate <=> D-Glucono-1,5-lactone 6-phosphate. beta-D-Glucose 6-phosphate + NADP+ <=> D-Glucono-1,5-lactone 6-phosphate + NADPH + H+ (R02736, EC 1.1.1.363, 1.1.1.49). Catalysed by glucose-6-phosphate 1-dehydrogenase: LKI_03825. Alternatively: beta-D-Glucose 6-phosphate + NAD+ <=> D-Glucono-1,5-lactone 6-phosphate + NADH + H+ (R10907, EC 1.1.1.363). Catalysed by glucose-6-phosphate 1-dehydrogenase: LKI_03825.
Step 2: D-Glucono-1,5-lactone 6-phosphate <=> 6-Phospho-D-gluconate. D-Glucono-1,5-lactone 6-phosphate + H2O <=> 6-Phospho-D-gluconate (R02035, EC 3.1.1.31). Catalysed by 6-phosphogluconolactonase: LKI_09245.
Step 3: 6-Phospho-D-gluconate <=> D-Ribulose 5-phosphate. Reaction R01528 or R10221.
Step 4: D-Ribulose 5-phosphate <=> D-Xylulose 5-phosphate (R01529, EC 5.1.3.1). Catalysed by ribulose-phosphate 3-epimerase: LKI_02435.
Step 5: From the product of step 3: D-Ribulose 5-phosphate <=> D-Ribose 5-phosphate. Reaction R01056.
Step 6: D-Ribose 5-phosphate + D-Xylulose 5-phosphate <=> Sedoheptulose 7-phosphate + D-Glyceraldehyde 3-phosphate. Sedoheptulose 7-phosphate + D-Glyceraldehyde 3-phosphate <=> D-Ribose 5-phosphate + D-Xylulose 5-phosphate (R01641, EC 2.2.1.1). Catalysed by transketolase: LKI_09790.
Step 7: Sedoheptulose 7-phosphate + D-Glyceraldehyde 3-phosphate <=> D-Erythrose 4-phosphate + D-Fructose 6-phosphate. Reaction R08575.
Step 8: D-Erythrose 4-phosphate + D-Xylulose 5-phosphate <=> D-Fructose 6-phosphate + D-Glyceraldehyde 3-phosphate. D-Fructose 6-phosphate + D-Glyceraldehyde 3-phosphate <=> D-Erythrose 4-phosphate + D-Xylulose 5-phosphate (R01067, EC 2.2.1.1). Catalysed by transketolase: LKI_09790.
Step 9: D-Fructose 6-phosphate <=> alpha-D-Glucose 6-phosphate. Reaction R13199 (LKI_04985), as in step 2 of module M00001.
Step 10: alpha-D-Glucose 6-phosphate <=> beta-D-Glucose 6-phosphate (R02739, EC 5.3.1.9). Catalysed by glucose-6-phosphate isomerase: LKI_04985.

Lysine biosynthesis, acetyl-DAP pathway, aspartate => lysine (module M00525, partly present)
Step 1: L-Aspartate <=> 4-Phospho-L-aspartate. Reaction R00480 (LKI_09890), as in step 1 of module M00018.
Step 2: 4-Phospho-L-aspartate <=> L-Aspartate 4-semialdehyde. Reaction R02291 (LKI_04220), as in step 2 of module M00018.
Step 3: L-Aspartate 4-semialdehyde <=> (2S,4S)-4-Hydroxy-2,3,4,5-tetrahydrodipicolinate. Reaction R10147 (LKI_08860), as in step 3 of module M00016.
Step 4: (2S,4S)-4-Hydroxy-2,3,4,5-tetrahydrodipicolinate <=> 2,3,4,5-Tetrahydrodipicolinate. Reaction R04198 (LKI_08865), as in step 4 of module M00016. Alternatively: Reaction R04199 (LKI_08865), as in step 4 of module M00016.
Step 5: 2,3,4,5-Tetrahydrodipicolinate <=> N-Acetyl-L-2-amino-6-oxopimelate. Reaction R04364.
Step 6: N-Acetyl-L-2-amino-6-oxopimelate <=> N6-Acetyl-LL-2,6-diaminoheptanedioate. N6-Acetyl-LL-2,6-diaminoheptanedioate + 2-Oxoglutarate <=> N-Acetyl-L-2-amino-6-oxopimelate + L-Glutamate (R04467, EC 2.6.1.-). Catalysed by aminotransferase: LKI_04785, LKI_09150.
Step 7: N6-Acetyl-LL-2,6-diaminoheptanedioate <=> LL-2,6-Diaminoheptanedioate. N6-Acetyl-LL-2,6-diaminoheptanedioate + H2O <=> Acetate + LL-2,6-Diaminoheptanedioate (R02733, EC 3.5.1.47). Catalysed by N-acetyldiaminopimelate deacetylase: LKI_08855.
Step 8: LL-2,6-Diaminoheptanedioate <=> meso-2,6-Diaminoheptanedioate. Reaction R02735.
Step 9: meso-2,6-Diaminoheptanedioate <=> L-Lysine. Reaction R00451 (LKI_08845), as in step 9 of module M00016.

Methionine biosynthesis, aspartate => homoserine => methionine (module M00017, partly present)
Step 1: L-Aspartate <=> 4-Phospho-L-aspartate. Reaction R00480 (LKI_09890), as in step 1 of module M00018.
Step 2: 4-Phospho-L-aspartate <=> L-Aspartate 4-semialdehyde. Reaction R02291 (LKI_04220), as in step 2 of module M00018.
Step 3: L-Aspartate 4-semialdehyde <=> L-Homoserine. Reaction R01773 (LKI_09900), as in step 3 of module M00018. Alternatively: Reaction R01775 (LKI_09900), as in step 3 of module M00018.
Step 4: L-Homoserine <=> O-Succinyl-L-homoserine. Succinyl-CoA + L-Homoserine <=> CoA + O-Succinyl-L-homoserine (R01777, EC 2.3.1.46). Catalysed by homoserine O-succinyltransferase/O-acetyltransferase: LKI_07095.
Step 5: O-Succinyl-L-homoserine <=> L-Cystathionine. O-Succinyl-L-homoserine + L-Cysteine <=> L-Cystathionine + Succinate (R03260, EC 2.5.1.48). Catalysed by cystathionine gamma-synthase: LKI_07100.
Step 6: From the product of step 3: L-Homoserine <=> O-Phospho-L-homoserine. Reaction R01771 (LKI_09895), as in step 4 of module M00018.
Step 7: O-Phospho-L-homoserine <=> L-Cystathionine. Reaction R13363.
Step 8: L-Cystathionine <=> L-Homocysteine. Reaction R01286.
Step 9: L-Homocysteine <=> L-Methionine. 5-Methyltetrahydropteroyltri-L-glutamate + L-Homocysteine <=> Tetrahydropteroyltri-L-glutamate + L-Methionine (R04405, EC 2.1.1.14). Catalysed by 5-methyltetrahydropteroyltriglutamate--homocysteine methyltransferase: LKI_02220.

Pimeloyl-ACP biosynthesis, BioC-BioH pathway, malonyl-ACP => pimeloyl-ACP (module M00572, partly present)
Step 1: Malonyl-[acyl-carrier protein] <=> Malonyl-[acp] methyl ester. Reaction R09543.
Step 2: Malonyl-[acp] methyl ester <=> 3-Ketoglutaryl-[acp] methyl ester. Malonyl-[acp] methyl ester + Malonyl-[acyl-carrier protein] <=> 3-Ketoglutaryl-[acp] methyl ester + CO2 + Acyl-carrier protein (R10115, EC 2.3.1.179). Catalysed by 3-oxoacyl-[acyl-carrier-protein] synthase II: LKI_05285.
Step 3: 3-Ketoglutaryl-[acp] methyl ester <=> 3-Hydroxyglutaryl-[acp] methyl ester. 3-Ketoglutaryl-[acp] methyl ester + NADPH + H+ <=> 3-Hydroxyglutaryl-[acp] methyl ester + NADP+ (R10116, EC 1.1.1.100). Catalysed by 3-oxoacyl-[acyl-carrier protein] reductase: fabG, LKI_10080.
Step 4: 3-Hydroxyglutaryl-[acp] methyl ester <=> Enoylglutaryl-[acp] methyl ester. 3-Hydroxyglutaryl-[acp] methyl ester <=> Enoylglutaryl-[acp] methyl ester + H2O (R10117, EC 4.2.1.59). Catalysed by 3-hydroxyacyl-[acyl-carrier-protein] dehydratase: LKI_05295.
Step 5: Enoylglutaryl-[acp] methyl ester <=> Glutaryl-[acp] methyl ester. Enoylglutaryl-[acp] methyl ester + NADPH + H+ <=> Glutaryl-[acp] methyl ester + NADP+ (R10118, EC 1.3.1.10). Catalysed by enoyl-[acyl-carrier protein] reductase I: LKI_04040.
Step 6: Glutaryl-[acp] methyl ester <=> 3-Ketopimeloyl-[acp] methyl ester. Glutaryl-[acp] methyl ester + Malonyl-[acyl-carrier protein] <=> 3-Ketopimeloyl-[acp] methyl ester + CO2 + Acyl-carrier protein (R10119, EC 2.3.1.179). Catalysed by 3-oxoacyl-[acyl-carrier-protein] synthase II: LKI_05285.
Step 7: 3-Ketopimeloyl-[acp] methyl ester <=> 3-Hydroxypimeloyl-[acp] methyl ester. 3-Ketopimeloyl-[acp] methyl ester + NADPH + H+ <=> 3-Hydroxypimeloyl-[acp] methyl ester + NADP+ (R10120, EC 1.1.1.100). Catalysed by 3-oxoacyl-[acyl-carrier protein] reductase: fabG, LKI_10080.
Step 8: 3-Hydroxypimeloyl-[acp] methyl ester <=> Enoylpimeloyl-[acp] methyl ester. 3-Hydroxypimeloyl-[acp] methyl ester <=> Enoylpimeloyl-[acp] methyl ester + H2O (R10121, EC 4.2.1.59). Catalysed by 3-hydroxyacyl-[acyl-carrier-protein] dehydratase: LKI_05295.
Step 9: Enoylpimeloyl-[acp] methyl ester <=> Pimeloyl-[acyl-carrier protein] methyl ester. Enoylpimeloyl-[acp] methyl ester + NADPH + H+ <=> Pimeloyl-[acyl-carrier protein] methyl ester + NADP+ (R10122, EC 1.3.1.10). Catalysed by enoyl-[acyl-carrier protein] reductase I: LKI_04040.
Step 10: Pimeloyl-[acyl-carrier protein] methyl ester <=> Pimeloyl-[acyl-carrier protein]. Reaction R09725.

De novo pyrimidine biosynthesis, glutamine (+ PRPP) => UMP (module M00051, partly present)
Step 1: L-Glutamine <=> Carbamoyl phosphate. 2 ATP + L-Glutamine + HCO3- + H2O <=> 2 ADP + Orthophosphate + L-Glutamate + Carbamoyl phosphate (R00575, EC 6.3.5.5). Catalysed by carbamoyl-phosphate synthase large subunit: carB (LKI_01250), carB (LKI_09065); carbamoyl-phosphate synthase small subunit: LKI_09060.
Step 2: Carbamoyl phosphate <=> N-Carbamoyl-L-aspartate. Carbamoyl phosphate + L-Aspartate <=> Orthophosphate + N-Carbamoyl-L-aspartate (R01397, EC 2.1.3.2). Catalysed by aspartate carbamoyltransferase catalytic subunit: pyrB (LKI_01265).
Step 3: N-Carbamoyl-L-aspartate <=> (S)-Dihydroorotate. (S)-Dihydroorotate + H2O <=> N-Carbamoyl-L-aspartate (R01993, EC 3.5.2.3). Catalysed by dihydroorotase: LKI_01260.
Step 4: (S)-Dihydroorotate <=> Orotate. (S)-Dihydroorotate + Fumarate <=> Orotate + Succinate (R01867, EC 1.3.98.1). Catalysed by dihydroorotate dehydrogenase (fumarate): LKI_09935. Alternatively: (S)-Dihydroorotate + NAD+ <=> Orotate + H+ + NADH (R01869, EC 1.3.1.14). Catalysed by dihydroorotate dehydrogenase (NAD+) catalytic subunit: LKI_01245.
Step 5: Orotate + 5-Phospho-alpha-D-ribose 1-diphosphate <=> Orotidine 5'-phosphate. Orotidine 5'-phosphate + Diphosphate <=> Orotate + 5-Phospho-alpha-D-ribose 1-diphosphate (R01870, EC 2.4.2.10). Catalysed by orotate phosphoribosyltransferase: pyrE (LKI_01235).
Step 6: Orotidine 5'-phosphate <=> UMP. Orotidine 5'-phosphate <=> UMP + CO2 (R00965, EC 4.1.1.23). Catalysed by orotidine-5'-phosphate decarboxylase: LKI_01240.

Shikimate pathway, phosphoenolpyruvate + erythrose-4P => chorismate (module M00022, partly present)
Step 1: Phosphoenolpyruvate + D-Erythrose 4-phosphate <=> 2-Dehydro-3-deoxy-D-arabino-heptonate 7-phosphate. Phosphoenolpyruvate + D-Erythrose 4-phosphate + H2O <=> 2-Dehydro-3-deoxy-D-arabino-heptonate 7-phosphate + Orthophosphate (R01826, EC 2.5.1.54). Catalysed by 3-deoxy-7-phosphoheptulonate synthase: LKI_09800.
Step 2: 2-Dehydro-3-deoxy-D-arabino-heptonate 7-phosphate <=> 3-Dehydroquinate. 2-Dehydro-3-deoxy-D-arabino-heptonate 7-phosphate <=> 3-Dehydroquinate + Orthophosphate (R03083, EC 4.2.3.4). Catalysed by 3-dehydroquinate synthase: LKI_09805.
Step 3: 3-Dehydroquinate <=> 3-Dehydroshikimate. 3-Dehydroquinate <=> 3-Dehydroshikimate + H2O (R03084, EC 4.2.1.10). Catalysed by 3-dehydroquinate dehydratase I: LKI_09835.
Step 4: 3-Dehydroshikimate <=> Shikimate. Reaction R02413.
Step 5: Shikimate <=> Shikimate 3-phosphate. ATP + Shikimate <=> ADP + Shikimate 3-phosphate (R02412, EC 2.7.1.71). Catalysed by shikimate kinase: LKI_09825.
Step 6: Shikimate 3-phosphate <=> 5-O-(1-Carboxyvinyl)-3-phosphoshikimate. Phosphoenolpyruvate + Shikimate 3-phosphate <=> Orthophosphate + 5-O-(1-Carboxyvinyl)-3-phosphoshikimate (R03460, EC 2.5.1.19). Catalysed by 3-phosphoshikimate 1-carboxyvinyltransferase: LKI_09815.
Step 7: 5-O-(1-Carboxyvinyl)-3-phosphoshikimate <=> Chorismate. 5-O-(1-Carboxyvinyl)-3-phosphoshikimate <=> Chorismate + Orthophosphate (R01714, EC 4.2.3.5). Catalysed by chorismate synthase: LKI_09810.

C5 isoprenoid biosynthesis, mevalonate pathway (module M00095, partly present)
Step 1: Acetyl-CoA <=> Acetoacetyl-CoA. Reaction R00238.
Step 2: Acetoacetyl-CoA + Acetyl-CoA <=> (S)-3-Hydroxy-3-methylglutaryl-CoA. (S)-3-Hydroxy-3-methylglutaryl-CoA + CoA <=> Acetyl-CoA + H2O + Acetoacetyl-CoA (R01978, EC 2.3.3.10). Catalysed by hydroxymethylglutaryl-CoA synthase: LKI_01130.
Step 3: (S)-3-Hydroxy-3-methylglutaryl-CoA <=> (R)-Mevalonate. Reaction R02082.
Step 4: (R)-Mevalonate <=> (R)-5-Phosphomevalonate. ATP + (R)-Mevalonate <=> ADP + (R)-5-Phosphomevalonate (R02245, EC 2.7.1.36). Catalysed by mevalonate kinase: LKI_01425.
Step 5: (R)-5-Phosphomevalonate <=> (R)-5-Diphosphomevalonate. ATP + (R)-5-Phosphomevalonate <=> ADP + (R)-5-Diphosphomevalonate (R03245, EC 2.7.4.2). Catalysed by phosphomevalonate kinase: LKI_01545.
Step 6: (R)-5-Diphosphomevalonate <=> Isopentenyl diphosphate. ATP + (R)-5-Diphosphomevalonate <=> ADP + Orthophosphate + Isopentenyl diphosphate + CO2 (R01121, EC 4.1.1.33). Catalysed by diphosphomevalonate decarboxylase: LKI_01540.
Step 7: Isopentenyl diphosphate <=> Dimethylallyl diphosphate (R01123, EC 5.3.3.2). Catalysed by isopentenyl-diphosphate Delta-isomerase: LKI_01550.

Guanine ribonucleotide biosynthesis, IMP => GDP,GTP (module M00050, partly present)
Step 1: IMP <=> Xanthosine 5'-phosphate. Reaction R01130.
Step 2: Xanthosine 5'-phosphate <=> GMP. ATP + Xanthosine 5'-phosphate + Ammonia <=> AMP + Diphosphate + GMP (R01230, EC 6.3.5.2). Catalysed by GMP synthase (glutamine-hydrolysing): guaA (LKI_02000). Alternatively: ATP + Xanthosine 5'-phosphate + L-Glutamine + H2O <=> AMP + Diphosphate + GMP + L-Glutamate (R01231, EC 6.3.5.2). Catalysed by GMP synthase (glutamine-hydrolysing): guaA.
Step 3: GMP <=> GDP. ATP + GMP <=> ADP + GDP (R00332, EC 2.7.4.8). Catalysed by guanylate kinase: LKI_04780.
Step 4: GDP <=> GTP. ATP + GDP <=> ADP + GTP (R00330, EC 2.7.4.6). Catalysed by nucleoside-diphosphate kinase: LKI_08065.

Isoleucine biosynthesis, pyruvate => 2-oxobutanoate (module M00535, partly present)
Step 1: Pyruvate <=> (R)-2-Methylmalate. Reaction R07399.
Step 2: (R)-2-Methylmalate <=> 2-Methylmaleate. (R)-2-Methylmalate <=> 2-Methylmaleate + H2O (R03896, EC 4.2.1.35). Catalysed by 3-isopropylmalate/(R)-2-methylmalate dehydratase large subunit: LKI_07055; 3-isopropylmalate/(R)-2-methylmalate dehydratase small subunit: leuD.
Step 3: 2-Methylmaleate <=> D-erythro-3-Methylmalate. 2-Methylmaleate + H2O <=> D-erythro-3-Methylmalate (R03898, EC 4.2.1.35). Catalysed by 3-isopropylmalate/(R)-2-methylmalate dehydratase large subunit: LKI_07055; 3-isopropylmalate/(R)-2-methylmalate dehydratase small subunit: leuD.
Step 4: D-erythro-3-Methylmalate <=> 2-Oxobutanoate. 2-Oxobutanoate + CO2 + NADH + H+ <=> D-erythro-3-Methylmalate + NAD+ (R00994, EC 1.1.1.85). Catalysed by 3-isopropylmalate dehydrogenase: LKI_07050.

Cysteine biosynthesis, methionine => cysteine (module M00609, partly present)
Step 1: L-Methionine <=> S-Adenosyl-L-methionine. Orthophosphate + Diphosphate + S-Adenosyl-L-methionine <=> ATP + L-Methionine + H2O (R00177, EC 2.5.1.6). Catalysed by S-adenosylmethionine synthetase: LKI_07665.
Step 2: S-Adenosyl-L-methionine <=> S-Adenosyl-L-homocysteine. Reaction R10404.
Step 3: S-Adenosyl-L-homocysteine <=> S-Ribosyl-L-homocysteine. S-Adenosyl-L-homocysteine + H2O <=> S-Ribosyl-L-homocysteine + Adenine (R00194, EC 3.2.2.9). Catalysed by adenosylhomocysteine nucleosidase: LKI_08970.
Step 4: S-Ribosyl-L-homocysteine <=> L-Homocysteine. S-Ribosyl-L-homocysteine <=> (S)-4,5-Dihydroxypentane-2,3-dione + L-Homocysteine (R01291, EC 4.4.1.21). Catalysed by S-ribosylhomocysteine lyase: LKI_07115.
Step 5: L-Homocysteine <=> L-Cystathionine. Reaction R10305.
Step 6: L-Cystathionine <=> L-Cysteine. Reaction R01001.

Serine biosynthesis, glycerate-3P => serine (module M00020, partly present)
Step 1: 3-Phospho-D-glycerate <=> 3-Phosphonooxypyruvate. 3-Phospho-D-glycerate + NAD+ <=> 3-Phosphonooxypyruvate + NADH + H+ (R01513, EC 1.1.1.95). Catalysed by D-3-phosphoglycerate dehydrogenase / 2-oxoglutarate reductase: LKI_02155, LKI_02870.
Step 2: 3-Phosphonooxypyruvate <=> O-Phospho-L-serine. O-Phospho-L-serine + 2-Oxoglutarate <=> 3-Phosphonooxypyruvate + L-Glutamate (R04173, EC 2.6.1.52). Catalysed by phosphoserine aminotransferase: LKI_02160.
Step 3: O-Phospho-L-serine <=> L-Serine. Reaction R00582.

CMP-KDO biosynthesis, ribulose-5P => CMP-KDO (module M00063, partly present)
Step 1: D-Ribulose 5-phosphate <=> D-Arabinose 5-phosphate. D-Arabinose 5-phosphate <=> D-Ribulose 5-phosphate (R01530, EC 5.3.1.13). Catalysed by arabinose-5-phosphate isomerase: LKI_00870.
Step 2: D-Arabinose 5-phosphate <=> 3-Deoxy-D-manno-octulosonate 8-phosphate. 3-Deoxy-D-manno-octulosonate 8-phosphate + Orthophosphate <=> Phosphoenolpyruvate + D-Arabinose 5-phosphate + H2O (R03254, EC 2.5.1.55). Catalysed by 2-dehydro-3-deoxyphosphooctonate aldolase (KDO 8-P synthase): LKI_00860.
Step 3: 3-Deoxy-D-manno-octulosonate 8-phosphate <=> 3-Deoxy-D-manno-octulosonate. Reaction R03350.
Step 4: 3-Deoxy-D-manno-octulosonate <=> CMP-3-deoxy-D-manno-octulosonate. Reaction R03351.
